Pathway: Xylene degradation - Janthinobacterium sp. Marseille
KEGG pathway mms00622
Organism: Janthinobacterium sp. Marseille (Prokaryotes > Bacteria > Betaproteobacteria > Janthinobacterium)
Derived from the reference map by orthology, which does not show that the pathway is active here.
Only part of this genome's gene assignments is listed here.
Class: Metabolism > Xenobiotics biodegradation and metabolism

## Reactions
2-Hydroxy-2,4-pentadienoate => 4-Hydroxy-2-oxopentanoate. 2-Hydroxy-2,4-pentadienoate + H2O <=> 4-Hydroxy-2-oxopentanoate (R02601, EC 4.2.1.80). Catalysed by 2-keto-4-pentenoate hydratase: mhpD (mma_0313).
